Alcanivorax-pacificus (paromita98/RECONSTRUCTION-OF-GENOME-SCALE-METABOLIC-MODEL): NAD/NADP-NADH/NADPH cytosolic interconversion (yeast)
Organism: Isoalcanivorax pacificus
19 reactions and 8 genes.

- ATP + NAD -> H+ + ADP + NADP in the cytosol. ATP:NAD+ 2'-phosphotransferase (EC 2.7.1.23), encoded by NZ_CP004387_1_2278804_2277947.
- ATP + NADH -> H+ + ADP + NADPH in the cytosol. ATP:NADH 2'-phosphotransferase (EC 2.7.1.86, 2.7.1.96), encoded by NZ_CP004387_1_1669570_1670655.
- NADP + Isocitrate -> CO2 + 2-Oxoglutarate + NADPH in the cytosol. Isocitrate:NADP+ oxidoreductase (decarboxylating) (EC 1.1.1.42), encoded by NZ_CP004387_1_1989871_1991124.
- H2O + NADP + Acetaldehyde -> 2 H+ + NADPH + Acetate in the cytosol. Acetaldehyde:NADP+ oxidoreductase (EC 1.2.1.4), encoded by NZ_CP004387_1_1556280_1557737 or NZ_CP004387_1_1605592_1607118 or NZ_CP004387_1_773351_771888.
- NADP + D-glucose-6-phosphate <-> H+ + NADPH + 6-phospho-D-glucono-1-5-lactone in the cytosol. D-glucose-6-phosphate:NADP+ 1-oxidoreductase (EC 1.1.1.49), no gene assigned.
- NADP + beta-D-Glucose 6-phosphate <-> H+ + NADPH + 6-phospho-D-glucono-1-5-lactone in the cytosol. beta-D-Glucose-6-phosphate:NADP+ 1-oxoreductase (EC 1.1.1.49), no gene assigned.
- NADP + 6-O-phosphonato-alpha-D-glucopyranose <-> H+ + NADPH + 6-phospho-D-glucono-1-5-lactone in the cytosol. D-glucose-6-phosphate:NADP+ 1-oxidoreductase (EC 1.1.1.49), no gene assigned.
- NADP + Isocitrate <-> H+ + NADPH + Oxalosuccinate in the cytosol. Isocitrate:NADP+ oxidoreductase (decarboxylating) (EC 1.1.1.42), encoded by NZ_CP004387_1_1989871_1991124.
- H+ + Oxalosuccinate -> CO2 + 2-Oxoglutarate in the cytosol. oxalosuccinate carboxy-lyase (2-oxoglutarate-forming) (EC 1.1.1.42), encoded by NZ_CP004387_1_1989871_1991124.
- NADP + D-threo-Isocitric acid <-> H+ + NADPH + Oxalosuccinate in the cytosol. Isocitrate:NADP+ oxidoreductase (EC 1.1.1.42), encoded by NZ_CP004387_1_1989871_1991124.
- NADP + D-erythro-Isocitric acid <-> H+ + NADPH + Oxalosuccinate in the cytosol. Isocitrate:NADP+ oxidoreductase (EC 1.1.1.42), encoded by NZ_CP004387_1_1989871_1991124.
- H2O + NADP + 6-Oxohexanoate <-> 2 H+ + NADPH + Adipate in the cytosol. 6-Oxohexanoate:NADP oxidoreductase (EC 1.2.1.4), encoded by NZ_CP004387_1_1556292_1557737 or NZ_CP004387_1_1605592_1607118 or NZ_CP004387_1_773321_771864.
- NAD + GTP -> H+ + NADP + GDP in the cytosol. NAD kinase (GTP) (EC 2.7.1.23), encoded by NZ_CP004387_1_2278804_2277947.
- NAD + dATP -> H+ + NADP + dADP in the cytosol. NAD kinase (dATP) (EC 2.7.1.23), encoded by NZ_CP004387_1_2278804_2277947.
- NAD + dGTP -> H+ + NADP + dGDP in the cytosol. NAD kinase (dGTP) (EC 2.7.1.23), encoded by NZ_CP004387_1_2278804_2277947.
- NAD + dCTP -> H+ + NADP + dCDP in the cytosol. NAD kinase (dCTP) (EC 2.7.1.23), encoded by NZ_CP004387_1_2278804_2277947.
- NAD + TTP -> H+ + NADP + dTDP in the cytosol. NAD kinase (dTTP) (EC 2.7.1.23), encoded by NZ_CP004387_1_2278804_2277947.
- NADP + D-threo-Isocitric acid -> CO2 + 2-Oxoglutarate + NADPH in the cytosol. Isocitrate:NADP+ oxidoreductase (decarboxylating) (EC 1.1.1.42), encoded by NZ_CP004387_1_1989871_1991124.
- NADP + D-erythro-Isocitric acid -> CO2 + 2-Oxoglutarate + NADPH in the cytosol. Isocitrate:NADP+ oxidoreductase (decarboxylating) (EC 1.1.1.42), encoded by NZ_CP004387_1_1989871_1991124.

Genes: NZ_CP004387_1_2278804_2277947, NZ_CP004387_1_1669570_1670655, NZ_CP004387_1_1989871_1991124, NZ_CP004387_1_1556280_1557737, NZ_CP004387_1_1605592_1607118, NZ_CP004387_1_773351_771888, NZ_CP004387_1_1556292_1557737, NZ_CP004387_1_773321_771864